Butanoate metabolism in an organism or community that the file does not name
Subsystem of S55_minglc_871_04-11-2021 (andreas-wagner-uzh/community-assembly-2022), a genome-scale metabolic model of an organism or community that the file does not name. It holds 5 reactions.
The model file names no subsystems; reactions are grouped by the subsystem or pathway that their identifiers have in BiGG, VMH, KEGG or MetaCyc, so a group may be only a fragment of its pathway.

1. rxn02527 (R03544)
   NADH + H+ + btal <=> NAD + n-Butanol  (cytosol)

2. 2-Hydroxyglutarate:(acceptor) 2-oxidoreductase (R03534)
   2-Oxoglutarate + fadh2 => FAD + 2-Hydroxyglutarate  (cytosol)

3. Vinylacetyl-CoA delta3-delta2-isomerase (R03031)
   3-Butenoyl-CoA => b2coa  (cytosol)

4. Acetoin:NAD+ oxidoreductase (R02343)
   NAD + ACTN <=> NADH + H+ + DTYL  (cytosol)

5. acetyl-CoA: 4-hydroxybutanoate CoA transferase (R05336)
   Acetyl-CoA + ghb <=> Acetate + 4-Hydroxybutyryl-CoA  (cytosol)